Cysteine and methionine metabolism in Homo sapiens
Subsystem of HS_578T (SysBioChalmers/EnzymeConstrained_humanModels), a genome-scale metabolic model of Homo sapiens. It holds 30 reactions and 31 genes.

- H2O + SAH → adenosine + homocysteine in the cytosol. HMR_3877 (EC 3.3.1.1), encoded by AHCY or AHCYL2 or AHCYL1. PMID 8093102.
- homocysteine + serine → H2O + L-cystathionine in the cytosol. HMR_3879 (EC 4.2.1.22), encoded by CBS. PMID 681363.
- H2O + L-cystathionine → 2-oxobutyrate + cysteine + H+ + NH3 in the cytosol. HMR_3881 (EC 4.4.1.1), encoded by CTH. PMID 10212249, 629532.
- AKG + cysteine ⇌ glutamate + mercaptopyruvate in the cytosol. HMR_3912 (EC 2.6.1.1, 2.6.1.3), encoded by GOT1 or GOT2. PMID 7426616, 7719646.
- 3-sulfopyruvate + glutamate ⇌ AKG + L-cysteate in the cytosol. HMR_8066 (EC 2.6.1.1, 2.6.1.3), encoded by GOT1 or GOT2.
- H+ + mercaptopyruvate + sulfite → H2S2O3 + pyruvate in the cytosol. HMR_3928 (EC 2.8.1.2), encoded by MPST or TST. PMID 1953758, 851908.
- cysteine + H2O ⇌ H+ + H2S + NH4+ + pyruvate in the cytosol. L-Cysteine L-Homocysteine-Lyase (Deaminating) (EC 4.4.1.1), encoded by CTH. PMID 10212249, 629532.
- H+ + H2S + serine → cysteine + H2O in the cytosol. HMR_4323 (EC 4.2.1.22), encoded by CBS. PMID 681363.
- cystine + H+ + NADPH ⇌ 2 cysteine + NADP+ in the cytosol. HMR_3995 (EC 1.8.1.9), encoded by TXNRD2 or TXNRD3 or TXNRD1. PMID 18042542.
- cysteine + H2O → 2 H+ + H2S + NH3 + pyruvate in the cytosol. HMR_4302 (EC 4.4.1.1, 4.4.1.8), encoded by CTH. PMID 10212249, 629532.
- mercaptopyruvate + sulfite → pyruvate + thiosulfate in the cytosol. 3-Mercaptopyruvate:Cyanide Sulfurtransferase (EC 2.8.1.2), encoded by MPST or TST.
- hydrogen-cyanide + mercaptopyruvate → H+ + pyruvate + thiocyanate in the cytosol. HMR_6518 (EC 2.8.1.2), encoded by MPST or TST.
- 3-mercaptolactate + NAD+ ⇌ H+ + mercaptopyruvate + NADH in the cytosol. HMR_6519 (EC 1.1.1.27), encoded by LDHB or UEVLD.
- 5-methyl-THF + homocysteine → H+ + methionine + THF in the cytosol. HMR_3917 (EC 2.1.1.13), encoded by MTR. PMID 7961628, 9013615.
- ATP + H2O + methionine → Pi + PPi + SAM in the cytosol. HMR_3875 (EC 2.5.1.6), encoded by MAT2B or MAT2A. PMID 7213623.
- H2O + N-acetylmethionine ⇌ acetate + methionine in the cytosol. HMR_3919 (EC 3.5.1.14), encoded by ACY1. PMID 9518469.
- H2O + homocysteine-thiolactone ⇌ H+ + homocysteine in the cytosol. HMR_3920 (EC 3.1.1.2), encoded by PON2. PMID 12234471, 11226414.
- PAPS + thioredoxin → oxidized thioredoxin + PAP + sulfite in the cytosol. HMR_5381, encoded by SULT1A3.
- methylthioribose-1p → S-methyl-5-thio-D-ribulose-1-phosphate in the cytosol. HMR_5385 (EC 5.3.1.23), encoded by MRI1.
- S-methyl-5-thio-D-ribulose-1-phosphate → 2,3-diketo-5-methylthiopentyl-1-phosphate + H2O in the cytosol. HMR_5386 (EC 4.2.1.109), encoded by APIP.
- 2,3-diketo-5-methylthiopentyl-1-phosphate + H2O → 1,2-dihydroxy-5-(methylthio)pent-1-en-3-one + Pi in the cytosol. 5- (Methylthio)-2, 3-Dioxopentyl-Phosphate Phosphohydrolase (Isomerizing) (EC 3.1.3.77), encoded by ENOPH1.
- 1,2-dihydroxy-5-(methylthio)pent-1-en-3-one + O2 → 3-(methylthio)propionic acid + CO + formate + 2 H+ in the cytosol. HMR_5388 (EC 1.13.11.53), encoded by ADI1.
- 1,2-dihydroxy-5-(methylthio)pent-1-en-3-one + O2 → 4-methylthio-2-oxobutanoic acid + formate + 2 H+ in the cytosol. 1, 2-Dihydroxy-5- (Methylthio)Pent-1-En-3-One:Oxygen Oxidoreductase (Formate-Forming) (EC 1.13.11.54), encoded by ADI1.
- hydrogen-cyanide + thiosulfate ⇌ H+ + sulfite + thiocyanate in the mitochondria. HMR_6520 (EC 2.8.1.1), encoded by MPST or TST. PMID 1953758, 9070219.
- H2O + O2 + sulfite → H2O2 + sulfate in the mitochondria. HMR_4189 (EC 1.8.3.1), encoded by SUOX. PMID 12763039, 16475804, 17459792.
- dehydroalanine + NADPH + PAPS → L-cysteate + NADP+ + PAP in the cytosol. HMR_8062, encoded by SULT1A3.
- (S)-3-sulfolactate + NAD+ ⇌ 3-sulfopyruvate + H+ + NADH in the cytosol. HMR_8068 (EC 1.1.1.37), encoded by MDH1.
- (S)-3-sulfolactate + NAD+ ⇌ 3-sulfopyruvate + H+ + NADH in the mitochondria. HMR_8069 (EC 1.1.1.37), encoded by MDH2.
- 3-sulfopyruvate + glutamate ⇌ AKG + L-cysteate in the mitochondria. HMR_8067 (EC 2.6.1.1, 2.6.1.3), encoded by GOT2.
- DNA + SAM → DNA-5-methylcytosine + H+ + SAH in the nucleus. HMR_8641 (EC 2.1.1.37), encoded by (DNMT3B and DNMT1) or TRDMT1 or DNMT3A.